One subsystem of Path2Models BMID000000140402, a genome-scale metabolic model of Clostridium sticklandii (strain ATCC 12662 / DSM 519 / JCM 1433 / NCIB 10654): 6 reactions.
The model assigns no subsystems; reactions are grouped by the KEGG pathway of their KEGG reaction, so a group may be only a fragment of its pathway. Arrows are two-way because the pipeline did not curate directions.

1. 4,5:9,10-diseco-3-hydroxy-5,9,17-trioxoandrosta-1(10),2-diene-4-oate hydrolase ( (2Z,4Z)-2-hydroxyhexa-2,4-dienoate-forming), EC 3.7.1.17
   H2O + 3-Hydroxy-5,9,17-trioxo-4,5:9,10-disecoandrosta-1(10),2-dien-4-oate ⇌ H(+) + 2-Hydroxy-cis-hex-2,4-dienoate + 9,17-dioxo-1,2,3,4,10,19-hexanorandrostan-5-oate  (intracellular)

2. 3,4-Dihydroxy-9,10-secoandrosta-1,3,5(10)-triene-9,17-dione:oxygen 4,5-oxidoreductase (decyclizing), EC 1.13.11.25
   H(+) + 3-Hydroxy-5,9,17-trioxo-4,5:9,10-disecoandrosta-1(10),2-dien-4-oate ⇌ 3,4-dihydroxy-9,10-secoandrosta-1,3,5(10)-triene-9,17-dione + dioxygen  (intracellular)

3. 3-hydroxy-9,10-secoandrosta-1,3,5(10)-triene-9,17-dione,FMNH2:oxygen oxidoreductase, EC 1.14.14.12
   H(+) + H2O + 3,4-dihydroxy-9,10-secoandrosta-1,3,5(10)-triene-9,17-dione + flavin mononucleotide ⇌ FMNH2 + dioxygen + 3-hydroxy-9,10-secoandrosta-1,3,5(10)-triene-9,17-dione  (intracellular)

4. R09885
   3-hydroxy-9,10-secoandrosta-1,3,5(10)-triene-9,17-dione ⇌ 9alpha-hydroxyandrosta-1,4-diene-3,17-dione  (intracellular)

5. androsta-1,4-diene-3,17-dione,NADH:oxygen oxidoreductase (9alpha-hydroxylating), EC 1.14.13.142
   H2O + 9alpha-hydroxyandrosta-1,4-diene-3,17-dione + NAD(+) ⇌ H(+) + NADH(2-) + androsta-1,4-diene-3,17-dione + dioxygen  (intracellular)

6. androstenedione:acceptor Delta1-oxidoreductase, EC 1.3.99.4
   androstenedione + an oxidized electron acceptor ⇌ AH2 + androsta-1,4-diene-3,17-dione  (intracellular)

Subsystem: Steroid degradation